Core_model_1_0_0_alpha (Toepfer-Lab/C3-C4_spectrum): L-methionine biosynthesis I
Organism: an organism or community that the file does not name
3 reactions.

1. CYSTATHIONINE-BETA-LYASE-RXN:Cystathionine β-lyase (CYSTATHIONINE_BETA_LYASE_RXN_p), EC 4.4.1.8
   L-CYSTATHIONINE + H2O → NH3 + HOMO-CYS + Pyruvate  (plastid)

2. HOMOCYSMETB12-RXN:5-methyltetrahydrofolate--homocysteine S-methyltransferase (HOMOCYSMETB12_RXN_p), EC 2.1.1.13
   HOMO-CYS + 5-METHYL-THF → Tetrahydrofolate + L-Methionine  (plastid)

3. HOMOCYSMETB12-RXN:5-methyltetrahydrofolate--homocysteine S-methyltransferase (HOMOCYSMETB12_RXN_c), EC 2.1.1.13
   HOMO-CYS + 5-METHYL-THF → L-Methionine + Tetrahydrofolate  (cytoplasm)